Cardiolipin Biosynthesis CL(i-12:0/i-14:0/i-16:0/i-19:0) (SMP0051902, PW052810)

Organism: Homo sapiens
Category: Disease

Description:
Cardiolipin (CL) is an important component of the inner mitochondrial membrane where it constitutes about 20% of the total lipid composition. It is essential for the optimal function of numerous enzymes that are involved in mitochondrial energy metabolism. (Wikipedia) Cardiolipin biosynthesis occurs mainly in the mitochondria, but there also exists an alternative synthesis route for CDP-diacylglycerol that takes place in the endoplasmic reticulum. This second route may supplement this pathway. All membrane-localized enzymes are coloured dark green in the image. First, dihydroxyacetone phosphate (or glycerone phosphate) from glycolysis is used by the cytosolic enzyme glycerol-3-phosphate dehydrogenase [NAD(+)] to synthesize sn-glycerol 3-phosphate. Second, the mitochondrial outer membrane enzyme glycerol-3-phosphate acyltransferase esterifies an acyl-group to the sn-1 position of sn-glycerol 3-phosphate to form 1-acyl-sn-glycerol 3-phosphate (lysophosphatidic acid or LPA). Third, the enzyme 1-acyl-sn-glycerol-3-phosphate acyltransferase converts LPA into phosphatidic acid (PA or 1,2-diacyl-sn-glycerol 3-phosphate) by esterifying an acyl-group to the sn-2 position of the glycerol backbone. PA is then transferred to the inner mitochondrial membrane to continue cardiolipin synthesis. Fourth, magnesium-dependent phosphatidate cytidylyltransferase catalyzes the conversion of PA into CDP-diacylglycerol. Fifth, CDP-diacylglycerol--glycerol-3-phosphate 3-phosphatidyltransferase synthesizes phosphatidylglycerophosphate (PGP). Sixth, phosphatidylglycerophosphatase and protein-tyrosine phosphatase dephosphorylates PGP to form phosphatidylglycerol (PG). Last, cardiolipin synthase catalyzes the synthesis of cardiolipin by transferring a phosphatidyl group from a second CDP-diacylglycerol to PG. It requires a divalent metal cation cofactor. Newly synthesized cardiolipins undergo remodeling, a process carried out by the enzyme tafazzin. A mutated tafazzin gene disrupts this post-synthetic remodeling and causes Barth syndrome (BTHS), an X-linked human disease (PMID: 16973164). BTHS patients seem to lack acyl specificity and consequently, many potential cardiolipin species can exist (PMID: 16226238).

Reactions:
1. NADH + Dihydroxyacetone phosphate + Hydrogen Ion => NAD + Glycerol 3-phosphate; enzyme: Glycerol-3-phosphate dehydrogenase [NAD(+)], cytoplasmic (GPD1)
2. Isododecanoyl-CoA + Glycerol 3-phosphate => Coenzyme A + LPA(i-12:0/0:0); enzyme: Glycerol-3-phosphate acyltransferase 1, mitochondrial (GPAM)
3. LPA(i-12:0/0:0) + Isotetradecanoyl-CoA => Coenzyme A + PA(i-12:0/i-14:0); enzyme: 1-acyl-sn-glycerol-3-phosphate acyltransferase epsilon (AGPAT5)
4. PA(i-12:0/i-14:0) + Cytidine triphosphate => Pyrophosphate + CDP-DG(i-12:0/i-14:0); enzyme: Phosphatidate cytidylyltransferase 2 (CDS2); EC 2.7.7.41
5. Glycerol 3-phosphate + CDP-DG(i-12:0/i-14:0) => Cytidine monophosphate + PGP(i-12:0/i-14:0); enzyme: CDP-diacylglycerol--glycerol-3-phosphate 3-phosphatidyltransferase, mitochondrial (PGS1); EC 2.7.8.5
6. PGP(i-12:0/i-14:0) + Water => PG(i-12:0/i-14:0) + Phosphate; enzyme: Phosphatidylglycerophosphatase and protein-tyrosine phosphatase 1 (PTPMT1)
7. PG(i-12:0/i-14:0) + CDP-DG(i-16:0/i-19:0) => CL(i-12:0/i-14:0/i-16:0/i-19:0) + Cytidine monophosphate; enzyme: Cardiolipin synthase (CRLS1)

Linked pathways:
Glycolysis via Dihydroxyacetone phosphate

Proteins:
Phosphatidate cytidylyltransferase 2 (CDS2, O95674); Cardiolipin synthase (CRLS1, Q9UJA2); CDP-diacylglycerol--glycerol-3-phosphate 3-phosphatidyltransferase, mitochondrial (PGS1, Q32NB8); Glycerol-3-phosphate acyltransferase 1, mitochondrial (GPAM, Q9HCL2); Glycerol-3-phosphate dehydrogenase [NAD(+)], cytoplasmic (GPD1, P21695); Phosphatidylglycerophosphatase and protein-tyrosine phosphatase 1 (PTPMT1, Q8WUK0); 1-acyl-sn-glycerol-3-phosphate acyltransferase epsilon (AGPAT5, Q9NUQ2)

Metabolites:
CDP-DG(i-12:0/i-14:0); CDP-DG(i-16:0/i-19:0); CL(i-12:0/i-14:0/i-16:0/i-19:0); Coenzyme A; Cytidine monophosphate; Cytidine triphosphate; Dihydroxyacetone phosphate; Glycerol 3-phosphate; Hydrogen Ion; Isododecanoyl-CoA; Isotetradecanoyl-CoA; LPA(i-12:0/0:0); NAD; NADH; PA(i-12:0/i-14:0); PG(i-12:0/i-14:0); PGP(i-12:0/i-14:0); Phosphate; Pyrophosphate; Water

References:
PMID 16678169, PMID 21173190, PMID 22409430, PMID 18238778, PMID 16460752, PMID 24549054, PMID 7772607, PMID 14702039, PMID 17974005